One subsystem of iWV1314 (ModelSEED/ModelSEEDDatabase), a genome-scale metabolic model of an organism or community that the file does not name: 331 reactions and 143 genes (part 1 of 2).
The model file names no subsystems; reactions are grouped by the subsystem or pathway that their identifiers have in BiGG, VMH, KEGG or MetaCyc, so a group may be only a fragment of its pathway.

- 4 H(+) [mitochondria] + NADH_C21H29N7O14P2 [mitochondria] + ubiquinone [mitochondria] → 4 H(+) (energy metabolism) [cytosol] + NAD(+)_C21H27N7O14P2 [mitochondria] + ubiquinol [mitochondria]. NADH dehydrogenase (ubiquinone), encoded by AO090003001115 and AO090011000782 and AO090001000553 and AO090026000229 and AO090001000661 and AO090011000578 and AO090003001313 and AO090102000645 and AO090012000402 and AO090011000502 and AO090103000199 and AO090672000005 and AO090001000459 and AO090001000300 and AO090003000400 and ZY006639 and ZY081278 and ZY083531 and ZY087692.
- ADP_C10H15N5O10P2 [mitochondria] + 3.87 H(+) (energy metabolism) [cytosol] + phosphate_H3O4P [mitochondria] → ATP_C10H16N5O13P3 [mitochondria] + H2O_H2O [mitochondria] + 3.87 H(+) [mitochondria]. F-type ATPase complex, encoded by AO090005000617 and AO090005000749 and AO090005000604 and AO090026000372 and AO090010000482 and AO090701000168 and AO090206000115 and AO090010000482 and AO090003000607 and AO090023000599 and ZY036719.
- ATP_C10H16N5O13P3 [mitochondria] + H2O_H2O [mitochondria] + 3.87 H(+) [mitochondria] → ADP_C10H15N5O10P2 [mitochondria] + 3.87 H(+) (energy metabolism) [cytosol] + phosphate_H3O4P [mitochondria]. H+-exporting ATPase, encoded by AO090005000842 and AO090020000403 and AO090102000565.
- ADP_C10H15N5O10P2 [mitochondria] + 3.87 H(+) (energy metabolism) [cytosol] + phosphate_H3O4P [mitochondria] → ATP_C10H16N5O13P3 [mitochondria] + H2O_H2O [mitochondria] + 3.87 H(+) [mitochondria]. V-type ATPase complex, encoded by AO090102000349 and AO090038000334 and AO090026000283 and AO090120000313 and AO090120000091 and AO090003001090 and AO090012000797 and AO090026000517 and AO090038000579 and AO090038000352 and AO090012000274 and ZY036719.
- ATP_C10H16N5O13P3 [mitochondria] + H2O_H2O [mitochondria] + 3.87 H(+) [mitochondria] + potassium [cytosol] → ADP_C10H15N5O10P2 [mitochondria] + 3.87 H(+) (energy metabolism) [cytosol] + potassium [mitochondria] + phosphate_H3O4P [mitochondria]. H+/K+-exchanging ATPase, encoded by AO090038000088 and AO090005000141.
- phosphate_H3O4P [cytosol] ⇌ phosphate_H3O4P [mitochondria]. Mitochondrial phosphate carrier, encoded by AO090005001192.
- phosphate_H3O4P [cytosol] ⇌ phosphate_H3O4P [mitochondria]. Mitochondrial phosphate carrier, encoded by AO090120000053.
- phosphate_H3O4P [cytosol] ⇌ phosphate_H3O4P [mitochondria]. Mitochondrial phosphate carrier, encoded by AO090005001430.
- phosphate_H3O4P [cytosol] ⇌ phosphate_H3O4P [mitochondria]. Mitochondrial phosphate carrier, encoded by AO090026000437.
- phosphate_H3O4P [mitochondria] + succinate_C4H6O4 [cytosol] → phosphate_H3O4P [cytosol] + succinate_C4H6O4 [mitochondria]. Dicarboxylate carrier, encoded by AO090026000334.
- (S)-malate_C4H6O5 [cytosol] + phosphate_H3O4P [mitochondria] ⇌ (S)-malate_C4H6O5 [mitochondria] + phosphate_H3O4P [cytosol]. Dicarboxylate carrier, encoded by AO090026000334.
- (S)-malate_C4H6O5 [mitochondria] ⇌ (S)-malate_C4H6O5 [cytosol]. Malate mitochondrial membrane transport, no gene assigned.
- (S)-malate_C4H6O5 [extracellular] ⇌ (S)-malate_C4H6O5 [cytosol]. Malate plasma membrane transport, no gene assigned.
- isocitrate_C6H8O7 [mitochondria] + (S)-malate_C4H6O5 [cytosol] → isocitrate_C6H8O7 [cytosol] + (S)-malate_C4H6O5 [mitochondria]. Isocitrate/malate mitochondrial membrane transport, no gene assigned.
- isocitrate_C6H8O7 [extracellular] ⇌ isocitrate_C6H8O7 [cytosol]. Isocitrate plasma membrane transport, no gene assigned.
- isocitrate_C6H8O7 [mitochondria] ⇌ isocitrate_C6H8O7 [cytosol]. Isocitrate mitochondrial membrane transport, no gene assigned.
- citrate_C6H8O7 [cytosol] + isocitrate_C6H8O7 [mitochondria] ⇌ citrate_C6H8O7 [mitochondria] + isocitrate_C6H8O7 [cytosol]. Citrate transport protein, encoded by AO090020000012.
- citrate_C6H8O7 [mitochondria] + (S)-malate_C4H6O5 [cytosol] → citrate_C6H8O7 [cytosol] + (S)-malate_C4H6O5 [mitochondria]. Citrate/malate mitochondrial membrane transport, no gene assigned.
- citrate_C6H8O7 [extracellular] ⇌ citrate_C6H8O7 [cytosol]. Citrate plasma membrane transport, no gene assigned.
- citrate_C6H8O7 [mitochondria] ⇌ citrate_C6H8O7 [cytosol]. Citrate mitochondrial membrane transport, no gene assigned.
- citrate_C6H8O7 [cytosol] + (S)-malate_C4H6O5 [mitochondria] ⇌ citrate_C6H8O7 [mitochondria] + (S)-malate_C4H6O5 [cytosol]. Citrate transport protein, encoded by AO090020000012.
- citrate_C6H8O7 [cytosol] + phosphoenolpyruvate_C3H5O6P [mitochondria] ⇌ citrate_C6H8O7 [mitochondria] + phosphoenolpyruvate_C3H5O6P [cytosol]. Citrate transport protein, encoded by AO090020000012.
- (S)-malate_C4H6O5 [cytosol] + succinate_C4H6O4 [mitochondria] ⇌ (S)-malate_C4H6O5 [mitochondria] + succinate_C4H6O4 [cytosol]. Dicarboxylate carrier, encoded by AO090026000334.
- 2-oxoglutarate_C5H6O5 [mitochondria] + (S)-malate_C4H6O5 [cytosol] ⇌ 2-oxoglutarate_C5H6O5 [cytosol] + (S)-malate_C4H6O5 [mitochondria]. Malate shuttle, no gene assigned.
- 2-oxoglutarate_C5H6O5 [extracellular] ⇌ 2-oxoglutarate_C5H6O5 [cytosol]. 2-oxoglutarate plasma membrane transport, no gene assigned.
- 2-oxoglutarate_C5H6O5 [mitochondria] ⇌ 2-oxoglutarate_C5H6O5 [cytosol]. 2-oxoglutarate mitochondrial membrane transport, no gene assigned.
- succinate_C4H6O4 [extracellular] ⇌ succinate_C4H6O4 [cytosol]. Succinate plasma membrane transport, no gene assigned.
- succinate_C4H6O4 [mitochondria] ⇌ succinate_C4H6O4 [cytosol]. Succinate mitochondrial membrane transport, no gene assigned.
- fumarate_C4H4O4 [mitochondria] + succinate_C4H6O4 [cytosol] → fumarate_C4H4O4 [cytosol] + succinate_C4H6O4 [mitochondria]. Succinate/fumarate antiporter, encoded by AO090102000125.
- FADH2_C27H35N9O15P2 [mitochondria] + fumarate_C4H4O4 [cytosol] → FAD_C27H33N9O15P2 [mitochondria] + succinate_C4H6O4 [cytosol]. Fumarate reductase (flavoprotein subunit), encoded by AO090003000831.
- D-glucose_C6H12O6 [cytosol] + FAD_C27H33N9O15P2 [mitochondria] → FADH2_C27H35N9O15P2 [mitochondria] + D-glucono-1,5-lactone_C6H10O6 [cytosol]. Glucose dehydrogenase, no gene assigned.
- FADH2_C27H35N9O15P2 [mitochondria] + lanosterol_C30H50O [cytosol] + oxygen [cytosol] → FAD_C27H33N9O15P2 [mitochondria] + 4,4-dimethylcholesta-8,14,24-trienol_C29H46O [cytosol]. Sterol 14-demethylase, encoded by AO090003000205.
- FAD_C27H33N9O15P2 [mitochondria] + NADH_C21H29N7O14P2 [cytosol] → FADH2_C27H35N9O15P2 [mitochondria] + NAD(+)_C21H27N7O14P2 [cytosol]. NADH dehydrogenase (FAD-containing subunit), encoded by AO090003001115 and AO090011000782 and AO090001000553 and AO090026000229 and AO090001000661 and AO090011000578 and AO090003001313 and AO090102000645 and AO090012000402 and AO090011000502 and AO090103000199 and AO090672000005 and AO090001000459 and AO090001000300 and AO090003000400 and AO090001000657 and AO090011000358 and ZY083011.
- FADH2_C27H35N9O15P2 [mitochondria] + lanosterol_C30H50O [cytosol] + oxygen [cytosol] → FAD_C27H33N9O15P2 [mitochondria] + 4,4-dimethylcholesta-8,14,24-trienol_C29H46O [cytosol]. Sterol 14-demethylase, encoded by AO090020000357.
- choline_C5H14NO [cytosol] + FAD_C27H33N9O15P2 [mitochondria] → betaine aldehyde_C5H12NO [cytosol] + FADH2_C27H35N9O15P2 [mitochondria]. Choline dehydrogenase, encoded by AO090120000309.
- FADH2_C27H35N9O15P2 [mitochondria] + lanosterol_C30H50O [cytosol] + oxygen [cytosol] → FAD_C27H33N9O15P2 [mitochondria] + 4,4-dimethylcholesta-8,14,24-trienol_C29H46O [cytosol]. Sterol 14-demethylase, encoded by AO090026000842.
- FAD_C27H33N9O15P2 [mitochondria] + 2-methylbutanoyl-CoA_C26H44N7O17P3S [cytosol] → FADH2_C27H35N9O15P2 [mitochondria] + 2-methylcrotonoyl-CoA_C26H42N7O17P3S [cytosol]. Acyl-CoA dehydrogenase, encoded by AO090005001248.
- FAD_C27H33N9O15P2 [mitochondria] + sn-glycerol 3-phosphate_C3H9O6P [cytosol] → FADH2_C27H35N9O15P2 [mitochondria] + glycerone phosphate_C3H7O6P [cytosol]. Glycerol-3-phosphate dehydrogenase, encoded by AO090005001646.
- FAD_C27H33N9O15P2 [mitochondria] + sn-glycerol 3-phosphate_C3H9O6P [cytosol] → FADH2_C27H35N9O15P2 [mitochondria] + glycerone phosphate_C3H7O6P [cytosol]. Glycerol-3-phosphate dehydrogenase, encoded by AO090005000038.
- D-glucono-1,5-lactone_C6H10O6 [extracellular] ⇌ D-glucono-1,5-lactone_C6H10O6 [cytosol]. D-Glucono-1,5-lactone plasma membrane transport, no gene assigned.
- succinate_C4H6O4 [peroxisome] ⇌ succinate_C4H6O4 [cytosol]. Succinate peroxisomal membrane transport, no gene assigned.
- fumarate_C4H4O4 [extracellular] ⇌ fumarate_C4H4O4 [cytosol]. Fumarate plasma membrane transport, no gene assigned.
- fumarate_C4H4O4 [mitochondria] ⇌ fumarate_C4H4O4 [cytosol]. Fumarate mitochondrial membrane transport, no gene assigned.
- isocitrate_C6H8O7 [cytosol] + (S)-malate_C4H6O5 [peroxisome] → isocitrate_C6H8O7 [peroxisome] + (S)-malate_C4H6O5 [cytosol]. Isocitrate/malate peroxisomal membrane transport, no gene assigned.
- ADP_C10H15N5O10P2 [cytosol] + ATP_C10H16N5O13P3 [mitochondria] + phosphate_H3O4P [cytosol] → ADP_C10H15N5O10P2 [mitochondria] + ATP_C10H16N5O13P3 [cytosol] + hydrogen_H2 [mitochondria] + phosphate_H3O4P [mitochondria]. Mitochondrial ADP/ATP carrier proteins, encoded by AO090009000405.
- ATP_C10H16N5O13P3 [cytosol] → ADP_C10H15N5O10P2 [cytosol] + maltose_C12H22O11 [extracellular] + phosphate_H3O4P [cytosol]. Uptake of Maltose, no gene assigned. Closed in the default model.
- maltose_C12H22O11 [extracellular] → maltose_C12H22O11 [cytosol]. Maltase permease, encoded by AO090038000233.
- maltose_C12H22O11 [extracellular] → maltose_C12H22O11 [cytosol]. Maltase permease, encoded by AO090103000130.
- maltose_C12H22O11 [extracellular] → maltose_C12H22O11 [cytosol]. Maltase permease, encoded by AO090011000538.
- ATP_C10H16N5O13P3 [mitochondria] + H2O_H2O [mitochondria] + phosphatidylethanolamines_C7H12NO8PR2 [mitochondria] → ADP_C10H15N5O10P2 [mitochondria] + phosphatidylethanolamines_C7H12NO8PR2 [cytosol] + phosphate_H3O4P [mitochondria]. Phospholipid-translocating ATPase, encoded by AO090011000813 and AO090120000088 and AO090003001200 and AO090701000148.
- ATP_C10H16N5O13P3 [mitochondria] + H2O_H2O [mitochondria] + phosphatidylserine_C8H12NO10PR2 [mitochondria] → ADP_C10H15N5O10P2 [mitochondria] + phosphate_H3O4P [mitochondria] + phosphatidylserine_C8H12NO10PR2 [cytosol]. Phospholipid-translocating ATPase, encoded by AO090011000813 and AO090120000088 and AO090003001200 and AO090701000148.
- ATP_C10H16N5O13P3 [mitochondria] + H2O_H2O [mitochondria] + phosphatidylglycerol_C8H13O10PR2 [mitochondria] → ADP_C10H15N5O10P2 [mitochondria] + phosphatidylglycerol_C8H13O10PR2 [cytosol] + phosphate_H3O4P [mitochondria]. Phospholipid-translocating ATPase, encoded by AO090011000813 and AO090120000088 and AO090003001200 and AO090701000148.
- ATP_C10H16N5O13P3 [mitochondria] + H2O_H2O [mitochondria] + phosphatidate_C5H7O8PR2 [mitochondria] → ADP_C10H15N5O10P2 [mitochondria] + phosphatidate_C5H7O8PR2 [cytosol] + phosphate_H3O4P [mitochondria]. Phospholipid-translocating ATPase, encoded by AO090011000813 and AO090120000088 and AO090003001200 and AO090701000148.
- phosphatidate_C5H7O8PR2 [cytosol] → phosphatidate_C5H7O8PR2 [mitochondria]. Phosphatidate mitochondrial membrane transport, no gene assigned.
- ATP_C10H16N5O13P3 [mitochondria] + copper [cytosol] + H2O_H2O [mitochondria] + 3.87 H(+) [mitochondria] → ADP_C10H15N5O10P2 [mitochondria] + copper [mitochondria] + 3.87 H(+) (energy metabolism) [cytosol] + phosphate_H3O4P [mitochondria]. Cu2+-exporting ATPase, encoded by AO090009000330 and AO090012000848.
- ATP_C10H16N5O13P3 [mitochondria] + H2O_H2O [mitochondria] + 3.87 H(+) [mitochondria] + sodium [cytosol] → ADP_C10H15N5O10P2 [mitochondria] + 3.87 H(+) (energy metabolism) [cytosol] + sodium [mitochondria] + phosphate_H3O4P [mitochondria]. Na+-exporting ATPase, encoded by AO090023000590 and AO090009000591.
- ATP_C10H16N5O13P3 [mitochondria] + calcium [cytosol] + H2O_H2O [mitochondria] + 3.87 H(+) [mitochondria] → ADP_C10H15N5O10P2 [mitochondria] + calcium [mitochondria] + 3.87 H(+) (energy metabolism) [cytosol] + phosphate_H3O4P [mitochondria]. Ca2+-transporting ATPase, encoded by AO090001000706 and AO090003000051 and AO090701000406 and AO090038000322 and AO090005000799 and AO090003000614.
- H2O_H2O [cytosol] ⇌ H2O_H2O [mitochondria]. H2O mitochondrial membrane transport, no gene assigned.
- NADH_C21H29N7O14P2 [cytosol] + ubiquinone [mitochondria] → NAD(+)_C21H27N7O14P2 [cytosol] + ubiquinol [mitochondria]. NADH dehydrogenase (ubiquinone), encoded by AO090003001115 and AO090011000782 and AO090001000553 and AO090026000229 and AO090001000661 and AO090011000578 and AO090003001313 and AO090102000645 and AO090012000402 and AO090011000502 and AO090103000199 and AO090672000005 and AO090001000459 and AO090001000300 and AO090003000400 and ZY006639 and ZY081278 and ZY083531 and ZY087692.
- NADPH_C21H30N7O17P3 [cytosol] + ubiquinone [mitochondria] → NADP(+)_C21H28N7O17P3 [cytosol] + ubiquinol [mitochondria]. NAD(P)H oxidase, encoded by AO090003000460.
- ubiquinone [mitochondria] + spermidine_C7H19N3 [cytosol] → trimethylenediamine_C3H10N2 [cytosol] + ubiquinol [mitochondria]. Deoxyhypusine synthase, encoded by AO090003001350.
- coproporphyrinogen III_C36H44N4O8 [mitochondria] + oxygen [mitochondria] → 2 CO2_CO2 [mitochondria] + 2 H2O_H2O [mitochondria] + protoporphyrinogen_C34H40N4O4 [cytosol]. Coproporphyrinogen III oxidase, encoded by AO090012000998.
- CO2_CO2 [cytosol] ⇌ CO2_CO2 [mitochondria]. CO2 mitochondrial membrane transport, no gene assigned.
- oxygen [mitochondria] + protoporphyrinogen_C34H40N4O4 [cytosol] → H2O_H2O [mitochondria] + protoporphyrin_C34H34N4O4 [mitochondria]. Protoporphyrinogen oxidase, encoded by AO090001000500.
- oxygen [mitochondria] + protoporphyrinogen_C34H40N4O4 [cytosol] → H2O_H2O [mitochondria] + protoporphyrin_C34H34N4O4 [mitochondria]. Protoporphyrinogen oxidase, encoded by AO090012000855.
- coproporphyrinogen III_C36H44N4O8 [mitochondria] + oxygen [mitochondria] → 2 CO2_CO2 [mitochondria] + 2 H2O_H2O [mitochondria] + protoporphyrinogen_C34H40N4O4 [cytosol]. Coproporphyrinogen III oxidase, encoded by ZY087286.
- D-glucose_C6H12O6 [extracellular] → D-glucose_C6H12O6 [cytosol]. D-Glucose plasma membrane transport, no gene assigned.
- alpha-D-glucose_C6H12O6 [extracellular] → alpha-D-glucose_C6H12O6 [cytosol]. MFS monosaccharide transporter, encoded by AO090020000259.
- alpha-D-glucose_C6H12O6 [extracellular] → alpha-D-glucose_C6H12O6 [cytosol]. MFS monosaccharide transporter, encoded by AO090026000494.
- alpha-D-glucose_C6H12O6 [extracellular] → alpha-D-glucose_C6H12O6 [cytosol]. MFS monosaccharide transporter, encoded by AO090010000126.
- alpha-D-glucose_C6H12O6 [extracellular] → alpha-D-glucose_C6H12O6 [cytosol]. MFS monosaccharide transporter, encoded by AO090020000696.
- alpha-D-glucose_C6H12O6 [extracellular] → alpha-D-glucose_C6H12O6 [cytosol]. MFS monosaccharide transporter, encoded by AO090038000167.
- alpha-D-glucose_C6H12O6 [extracellular] → alpha-D-glucose_C6H12O6 [cytosol]. MFS monosaccharide transporter, encoded by AO090102000255.
- alpha-D-glucose_C6H12O6 [extracellular] → alpha-D-glucose_C6H12O6 [cytosol]. MFS monosaccharide transporter, encoded by AO090010000470.
- beta-D-glucose_C6H12O6 [extracellular] → beta-D-glucose_C6H12O6 [cytosol]. MFS monosaccharide transporter, encoded by AO090020000259.
- beta-D-glucose_C6H12O6 [extracellular] → beta-D-glucose_C6H12O6 [cytosol]. MFS monosaccharide transporter, encoded by AO090026000494.
- beta-D-glucose_C6H12O6 [extracellular] → beta-D-glucose_C6H12O6 [cytosol]. MFS monosaccharide transporter, encoded by AO090010000126.
- beta-D-glucose_C6H12O6 [extracellular] → beta-D-glucose_C6H12O6 [cytosol]. MFS monosaccharide transporter, encoded by AO090020000696.
- beta-D-glucose_C6H12O6 [extracellular] → beta-D-glucose_C6H12O6 [cytosol]. MFS monosaccharide transporter, encoded by AO090038000167.
- beta-D-glucose_C6H12O6 [extracellular] → beta-D-glucose_C6H12O6 [cytosol]. MFS monosaccharide transporter, encoded by AO090102000255.
- beta-D-glucose_C6H12O6 [extracellular] → beta-D-glucose_C6H12O6 [cytosol]. MFS monosaccharide transporter, encoded by AO090010000470.
- D-galactose_C6H12O6 [extracellular] → D-galactose_C6H12O6 [cytosol]. MFS monosaccharide transporter, encoded by AO090020000259.
- D-galactose_C6H12O6 [extracellular] → D-galactose_C6H12O6 [cytosol]. MFS monosaccharide transporter, encoded by AO090026000494.
- D-galactose_C6H12O6 [extracellular] → D-galactose_C6H12O6 [cytosol]. MFS monosaccharide transporter, encoded by AO090010000126.
- D-galactose_C6H12O6 [extracellular] → D-galactose_C6H12O6 [cytosol]. MFS monosaccharide transporter, encoded by AO090020000696.
- D-galactose_C6H12O6 [extracellular] → D-galactose_C6H12O6 [cytosol]. MFS monosaccharide transporter, encoded by AO090038000167.
- D-galactose_C6H12O6 [extracellular] → D-galactose_C6H12O6 [cytosol]. MFS monosaccharide transporter, encoded by AO090102000255.
- D-galactose_C6H12O6 [extracellular] → D-galactose_C6H12O6 [cytosol]. MFS monosaccharide transporter, encoded by AO090010000470.
- D-fructose_C6H12O6 [extracellular] → D-fructose_C6H12O6 [cytosol]. MFS monosaccharide transporter, encoded by AO090020000259.
- D-fructose_C6H12O6 [extracellular] → D-fructose_C6H12O6 [cytosol]. MFS monosaccharide transporter, encoded by AO090026000494.
- D-fructose_C6H12O6 [extracellular] → D-fructose_C6H12O6 [cytosol]. MFS monosaccharide transporter, encoded by AO090010000126.
- D-fructose_C6H12O6 [extracellular] → D-fructose_C6H12O6 [cytosol]. MFS monosaccharide transporter, encoded by AO090020000696.
- D-fructose_C6H12O6 [extracellular] → D-fructose_C6H12O6 [cytosol]. MFS monosaccharide transporter, encoded by AO090038000167.
- D-fructose_C6H12O6 [extracellular] → D-fructose_C6H12O6 [cytosol]. MFS monosaccharide transporter, encoded by AO090102000255.
- D-fructose_C6H12O6 [extracellular] → D-fructose_C6H12O6 [cytosol]. MFS monosaccharide transporter, encoded by AO090010000470.
- D-mannose_C6H12O6 [extracellular] → D-mannose_C6H12O6 [cytosol]. MFS monosaccharide transporter, encoded by AO090020000259.
- D-mannose_C6H12O6 [extracellular] → D-mannose_C6H12O6 [cytosol]. MFS monosaccharide transporter, encoded by AO090026000494.
- D-mannose_C6H12O6 [extracellular] → D-mannose_C6H12O6 [cytosol]. MFS monosaccharide transporter, encoded by AO090010000126.
- D-mannose_C6H12O6 [extracellular] → D-mannose_C6H12O6 [cytosol]. MFS monosaccharide transporter, encoded by AO090020000696.
- D-mannose_C6H12O6 [extracellular] → D-mannose_C6H12O6 [cytosol]. MFS monosaccharide transporter, encoded by AO090038000167.
- D-mannose_C6H12O6 [extracellular] → D-mannose_C6H12O6 [cytosol]. MFS monosaccharide transporter, encoded by AO090102000255.
- D-mannose_C6H12O6 [extracellular] → D-mannose_C6H12O6 [cytosol]. MFS monosaccharide transporter, encoded by AO090010000470.
- myo-inositol_C6H12O6 [extracellular] → myo-inositol_C6H12O6 [cytosol]. Myo-inositol transporter, encoded by AO090120000021.
- myo-inositol_C6H12O6 [extracellular] → myo-inositol_C6H12O6 [cytosol]. Myo-inositol transporter, encoded by AO090023000988.
- melibiose_C12H22O11 [extracellular] → melibiose_C12H22O11 [cytosol]. Melibiose plasma membrane transport, no gene assigned.
- alpha,alpha-trehalose_C12H22O11 [extracellular] ⇌ alpha,alpha-trehalose_C12H22O11 [cytosol]. Trehalose plasma membrane transport, no gene assigned.
- D-ribose_C5H10O5 [extracellular] → D-ribose_C5H10O5 [cytosol]. Ribose plasma membrane transport, no gene assigned.
- D-mannitol_C6H14O6 [extracellular] ⇌ D-mannitol_C6H14O6 [cytosol]. Mannitol plasma membrane transport, no gene assigned.
- D-sorbitol_C6H14O6 [extracellular] ⇌ D-sorbitol_C6H14O6 [cytosol]. Sorbitol plasma membrane transport, no gene assigned.
- N-acetyl-D-glucosamine_C8H15NO6 [extracellular] → N-acetyl-D-glucosamine_C8H15NO6 [cytosol]. N-acetylglucosamine plasma membrane transport, no gene assigned.
- L-sorbose_C6H12O6 [extracellular] → L-sorbose_C6H12O6 [cytosol]. Sorbose plasma membrane transport, no gene assigned.
- D-arabinose_C5H10O5 [extracellular] → D-arabinose_C5H10O5 [cytosol]. Arabinose plasma membrane transport, no gene assigned.
- L-arabinose_C5H10O5 [extracellular] → L-arabinose_C5H10O5 [cytosol]. L-arabinose plasma membrane transport, no gene assigned.
- glycerol_C3H8O3 [extracellular] ⇌ glycerol_C3H8O3 [cytosol]. Glycerol plasma membrane transport, no gene assigned.
- D-ribulose_C5H10O5 [extracellular] → D-ribulose_C5H10O5 [cytosol]. D-Ribulose plasma membrane transport, no gene assigned.
- D-xylose_C5H10O5 [extracellular] → D-xylose_C5H10O5 [cytosol]. D-Xylose plasma membrane transport, no gene assigned.
- D-xylulose_C5H10O5 [extracellular] → D-xylulose_C5H10O5 [cytosol]. D-Xylulose plasma membrane transport, no gene assigned.
- L-xylulose_C5H10O5 [extracellular] → L-xylulose_C5H10O5 [cytosol]. L-Xylulose plasma membrane transport, no gene assigned.
- D-arabinitol_C5H12O5 [extracellular] ⇌ D-arabinitol_C5H12O5 [cytosol]. D-Arabitol plasma membrane transport, no gene assigned.
- xylitol_C5H12O5 [extracellular] ⇌ xylitol_C5H12O5 [cytosol]. Xylitol plasma membrane transport, no gene assigned.
- lactose_C12H22O11 [extracellular] → lactose_C12H22O11 [cytosol]. Lactose plasma membrane transport, no gene assigned.
- D-gluconate_C6H12O7 [extracellular] ⇌ D-gluconate_C6H12O7 [cytosol]. D-Gluconate plasma membrane transport, no gene assigned.
- tartrate_C4H5O6 [extracellular] ⇌ tartrate_C4H5O6 [cytosol]. Tartrate plasma membrane transport, no gene assigned.
- propionate_C3H6O2 [extracellular] ⇌ propionate_C3H6O2 [cytosol]. Propanoate plasma membrane transport, no gene assigned.
- propionate_C3H6O2 [cytosol] ⇌ propionate_C3H6O2 [mitochondria]. Propanoate mitochondria membrane transporter, no gene assigned.
- L-ribulose_C5H10O5 [extracellular] → L-ribulose_C5H10O5 [cytosol]. L-Ribulose plasma membrane transport, no gene assigned.
- tagatose_C6H12O12 [extracellular] → tagatose_C6H12O12 [cytosol]. Tagatose plasma membrane transport, no gene assigned.
- D-galactonate_C6H12O7 [extracellular] ⇌ D-galactonate_C6H12O7 [cytosol]. D-Galactonate plasma membrane transport, no gene assigned.
- galactitol_C6H14O6 [extracellular] ⇌ galactitol_C6H14O6 [cytosol]. Galactitol plasma membrane transport, no gene assigned.
- FMN_C17H21N4O9P [extracellular] ⇌ FMN_C17H21N4O9P [cytosol]. FMN plasma membrane transport, no gene assigned.
- riboflavin_C17H20N4O6 [extracellular] ⇌ riboflavin_C17H20N4O6 [cytosol]. Riboflavin plasma membrane transport, no gene assigned.
- L-dopa_C9H11NO4 [extracellular] ⇌ L-dopa_C9H11NO4 [cytosol]. L-Dopa plasma membrane transport, no gene assigned.
- L-dopaquinone_C9H9NO4 [extracellular] ⇌ L-dopaquinone_C9H9NO4 [cytosol]. Dopaquinone plasma membrane transport, no gene assigned.
- D-galacturonate_C6H10O7 [extracellular] ⇌ D-galacturonate_C6H10O7 [cytosol]. D-Galacturonate plasma membrane transport, no gene assigned.
- hydrogen peroxide_H2O2 [extracellular] ⇌ hydrogen peroxide_H2O2 [cytosol]. Hydrogen peroxide plasma membrane transport, no gene assigned.
- hydrogen peroxide_H2O2 [peroxisome] ⇌ hydrogen peroxide_H2O2 [cytosol]. H2O2 peroxisomal membrane transport, no gene assigned.
- 1,3-beta-D-glucan [extracellular] ⇌ 1,3-beta-D-glucan [cytosol]. 1,3-beta-D-Glucan plasma membrane transport, no gene assigned.
- chitobiose_C12H24N2O9 [extracellular] → chitobiose_C12H24N2O9 [cytosol]. Chitobiose plasma membrane transport, no gene assigned.
- chitosan [extracellular] → chitosan [cytosol]. Chitosan plasma membrane transport, no gene assigned.
- chitin [extracellular] ⇌ chitin [cytosol]. Chitin plasma membrane transport, no gene assigned.
- cellobiose_C12H22O11 [extracellular] ⇌ cellobiose_C12H22O11 [cytosol]. Cellobiose plasma membrane transport, no gene assigned.
- glycogen [extracellular] → glycogen [cytosol]. Glycogen plasma membrane transport, no gene assigned.
- starch [extracellular] → starch [cytosol]. Starch plasma membrane transport, no gene assigned.
- mannans_C6H10O5 [extracellular] → mannans_C6H10O5 [cytosol]. Mannan plasma membrane transport, no gene assigned.

Subsystem: Transport